KBase model GCF_000828615.1: Phenylalanine metabolism
Organism: Thiolapillus brandeum
3 reactions and 4 genes.
The model file names no subsystems; reactions are grouped by the subsystem or pathway that their identifiers have in BiGG, VMH, KEGG or MetaCyc, so a group may be only a fragment of its pathway.

1. (S)-3-hydroxyacyl-CoA:NAD+ oxidoreductase (rxn04750_c0), EC 1.1.1.157, 1.1.1.35
   NAD + 4 H+ + (3S)-3-Hydroxyadipyl-CoA <=> NADH + 3-Oxoadipyl-CoA  (cytosol)
   Genes: TBH_RS09045

2. 4-hydroxy-2-oxopentanoate pyruvate-lyase (acetaldehyde-forming) (rxn00540_c0), EC 4.1.3.39
   Pyruvate + Acetaldehyde <=> 4-Hydroxy-2-oxovalerate  (cytosol)
   Genes: TBH_RS04790

3. L-Phenylalanine:2-oxoglutarate aminotransferase (rxn00493_c0), EC 2.6.1.1, 2.6.1.5, 2.6.1.57
   2-Oxoglutarate + L-Phenylalanine <=> L-Glutamate + Phenylpyruvate  (cytosol)
   Genes: TBH_RS02325 and TBH_RS10975

Genes: TBH_RS09045, TBH_RS04790, TBH_RS02325, TBH_RS10975